β-alaninebiosynthesisII in Zea mays
Subsystem of PlantCoreMetabolism v1.3.0 (cropsinsilico/tissue-specific-FBA-models), a genome-scale metabolic model of Zea mays. It holds 4 reactions.

reaction | equation | compartment | EC | gene rule | PMID
PROPCOASYN-RXN:NIL | NAD + PROPIONYL-COA -> NADH + H+ + ACRYLYL-COA | peroxisome | 1.3.99.3 | - | -
RXN-6383:NIL | 3-HYDROXY-PROPIONYL-COA <-> ACRYLYL-COA + H2O + 4 H+ | peroxisome | 4.2.1.17 | - | -
RXN-6384:NIL | H2O + 3-HYDROXY-PROPIONYL-COA -> 3-HYDROXY-PROPIONATE + 5 H+ + CO-A | peroxisome | 3.1.2.4 | - | -
3-HYDROXYPROPIONATE-DEHYDROGENASE-RXN:NIL | 3-HYDROXY-PROPIONATE + NAD -> NADH + MALONATE-S-ALD + H+ | mitochondrion | 1.1.1.59 | - | -